Cardiolipin Biosynthesis CL(i-13:0/14:0/21:0/a-21:0) (SMP0231421, PW233164)

Organism: Homo sapiens
Category: Metabolite Pathway / Metabolic

Description:
Cardiolipin (CL) is an important component of the inner mitochondrial membrane where it constitutes about 20% of the total lipid composition. It is essential for the optimal function of numerous enzymes that are involved in mitochondrial energy metabolism (Wikipedia). Cardiolipin biosynthesis occurs mainly in the mitochondria, but there also exists an alternative synthesis route for CDP-diacylglycerol that takes place in the endoplasmic reticulum. This second route may supplement this pathway. All membrane-localized enzymes are coloured dark green in the image. First, dihydroxyacetone phosphate (or glycerone phosphate) from glycolysis is used by the cytosolic enzyme glycerol-3-phosphate dehydrogenase [NAD(+)] to synthesize sn-glycerol 3-phosphate. Second, the mitochondrial outer membrane enzyme glycerol-3-phosphate acyltransferase esterifies an acyl-group to the sn-1 position of sn-glycerol 3-phosphate to form 1-acyl-sn-glycerol 3-phosphate (lysophosphatidic acid or LPA). Third, the enzyme 1-acyl-sn-glycerol-3-phosphate acyltransferase converts LPA into phosphatidic acid (PA or 1,2-diacyl-sn-glycerol 3-phosphate) by esterifying an acyl-group to the sn-2 position of the glycerol backbone. PA is then transferred to the inner mitochondrial membrane to continue cardiolipin synthesis. Fourth, magnesium-dependent phosphatidate cytidylyltransferase catalyzes the conversion of PA into CDP-diacylglycerol. Fifth, CDP-diacylglycerol--glycerol-3-phosphate 3-phosphatidyltransferase synthesizes phosphatidylglycerophosphate (PGP). Sixth, phosphatidylglycerophosphatase and protein-tyrosine phosphatase dephosphorylates PGP to form phosphatidylglycerol (PG). Last, cardiolipin synthase catalyzes the synthesis of cardiolipin by transferring a phosphatidyl group from a second CDP-diacylglycerol to PG. It requires a divalent metal cation cofactor.

Reactions among these elements:
1. Dihydroxyacetone phosphate + NADH => Glycerol 3-phosphate + NAD; catalysed by Glycerol-3-phosphate dehydrogenase [NAD(+)], cytoplasmic (GPD1)
2. Isotridecanoyl-CoA + Glycerol 3-phosphate => Coenzyme A + LysoPA(i-13:0/0:0); catalysed by Glycerol-3-phosphate acyltransferase (GPAM)

Proteins:
Glycerol-3-phosphate dehydrogenase [NAD(+)], cytoplasmic (GPD1, P21695); 1-Acyl-sn-glycerol-3-phosphate acyltransferase epsilon (AGPAT5, Q9NUQ2); Phosphatidate cytidylyltransferase 2 (CDS2, O95674); CDP-diacylglycerol--glycerol-3-phosphate 3-phosphatidyltransferase, mitochondrial (PGS1, Q32NB8); Phosphatidylglycerophosphatase and protein-tyrosine phosphatase 1 (PTPMT1, Q8WUK0); Cardiolipin synthase (CRLS1, Q9UJA2); Glycerol-3-phosphate acyltransferase

Genes in the diagram:
GPAM

Metabolites:
Coenzyme A; Cytidine monophosphate; Cytidine triphosphate; Dihydroxyacetone phosphate; Glycerol 3-phosphate; Hydrogen Ion; Isotridecanoyl-CoA; LysoPA(i-13:0/0:0); NAD; NADH; PG(16:0/16:0); Phosphate; Pyrophosphate; Tetradecanoyl-CoA ; Water

References:
PMID 16678169, PMID 21173190, PMID 22409430, PMID 16460752, PMID 24549054, PMID 7772607, PMID 14702039, PMID 17974005